One subsystem of Gut microbiome atlas model msp_0475, a genome-scale metabolic model of Prevotella sp. CAG:891 (metagenomic species pangenome msp_0475): 46 reactions.
The model file names no subsystems; reactions are grouped by the subsystem or pathway that their identifiers have in BiGG, VMH, KEGG or MetaCyc, so a group may be only a fragment of its pathway.

1. rxn00107, EC 2.7.4.6
   ATP + 2'-Deoxy-5-hydroxymethylcytidine-5'-diphosphate <-> ADP + 2'-Deoxy-5-hydroxymethylcytidine-5'-triphosphate  (cytosol)

2. ATP:nucleoside-diphosphate phosphatransferase, EC 2.7.4.6
   ATP + UDP <-> ADP + UTP  (cytosol)

3. UTP:cytidine 5'-phosphotransferase, EC 2.7.1.48
   UTP + Cytidine -> UDP + CMP  (cytosol)

4. UTP:ammonia ligase(ADP-forming), EC 6.3.4.2
   ATP + NH3 + UTP <-> ADP + Phosphate + CTP + 2 H+  (cytosol)

5. ATP:nucleoside-diphosphate phosphatransferase, EC 2.7.4.6
   ATP + CDP <-> ADP + CTP  (cytosol)

6. UTP:ammonia ligase(ADP-forming), EC 6.3.4.2
   H2O + ATP + L-Glutamine + UTP -> ADP + Phosphate + L-Glutamate + CTP + 2 H+  (cytosol)

7. UTP:uridine 5'-phosphotransferase, EC 2.7.1.48
   UTP + Uridine -> UDP + UMP  (cytosol)

8. ATP:nucleoside-phosphate phosphotransferase, EC 2.7.4.4, 2.7.4.14, 2.7.4.22, 2.7.4.-
   ATP + UMP <-> ADP + UDP  (cytosol)

9. Uridine 5'-monophosphate phosphohydrolase, EC 3.1.3.5, 3.1.3.5
   H2O + UMP -> Phosphate + H+ + Uridine  (cytosol)

10. ATP:uridine 5'-phosphotransferase, EC 2.7.1.48
   ATP + Uridine -> ADP + UMP  (cytosol)

11. Orotidine-5'-phosphate carboxy-lyase, EC 4.1.1.23
   H+ + Orotidylic acid <-> CO2 + UMP  (cytosol)

12. GTP:uridine 5'-phosphotransferase, EC 2.7.1.48
   GTP + Uridine -> GDP + UMP  (cytosol)

13. ITP:uridine 5'-phosphotransferase, EC 2.7.1.48
   ITP + Uridine -> IDP + UMP  (cytosol)

14. Uridine:orthophosphate ribosyltransferase, EC 2.4.2.2, 2.4.2.3
   Phosphate + H+ + Uridine <-> Uracil + Ribose 1-phosphate  (cytosol)

15. UMP:pyrophosphate phosphoribosyltransferase, EC 2.4.2.9
   Uracil + PRPP -> PPi + UMP  (cytosol)

16. deoxyuridine:orthophosphate 2-deoxy-D-ribosyltransferase, EC 2.4.2.1, 2.4.2.4, 2.4.2.23, 2.4.2.2
   Phosphate + H+ + Deoxyuridine <-> Uracil + deoxyribose-1-phosphate  (cytosol)

17. dGTP:uridine 5'-phosphotransferase, EC 2.7.1.48
   dGTP + Uridine -> UMP + dGDP  (cytosol)

18. dUTP:uridine 5'-phosphotransferase, EC 2.7.1.48
   Uridine + dUTP -> UMP + dUDP  (cytosol)

19. ATP:nucleoside-diphosphate phosphatransferase, EC 2.7.4.6
   ATP + dUDP <-> ADP + dUTP  (cytosol)

20. dUTP nucleotidohydrolase, EC 3.6.1.19, 3.6.1.23
   H2O + dUTP -> PPi + dUMP  (cytosol)

21. 5'-nucleotidase (dUMP), EC 3.1.3.5, 3.1.3.5
   H2O + dUMP -> Phosphate + H+ + Deoxyuridine  (cytosol)

22. ATP:deoxyuridine 5'-phosphotransferase, EC 2.7.1.21
   ATP + Deoxyuridine -> ADP + dUMP  (cytosol)

23. dUTP:cytidine 5'-phosphotransferase, EC 2.7.1.48
   dUTP + Cytidine -> CMP + dUDP  (cytosol)

24. Ribonucleotide reductase: UTP, EC 1.17.4.2
   UTP + trdrd -> H2O + dUTP + trdox  (cytosol)

25. Cytidine-5'-monophosphate phosphoribo(deoxyribo)hydrolase, EC 3.2.2.10
   H2O + CMP <-> ribose-5-phosphate + Cytosine  (cytosol)

26. Cytidine-5'-monophosphate phosphohydrolase, EC 3.1.3.5, 3.1.3.5
   H2O + CMP -> Phosphate + H+ + Cytidine  (cytosol)

27. ATP:cytidine 5'-phosphotransferase, EC 2.7.1.48
   ATP + Cytidine -> ADP + CMP  (cytosol)

28. GTP:cytidine 5'-phosphotransferase, EC 2.7.1.48
   GTP + Cytidine -> GDP + CMP  (cytosol)

29. ITP:cytidine 5'-phosphotransferase, EC 2.7.1.48
   ITP + Cytidine -> CMP + IDP  (cytosol)

30. Cytidine aminohydrolase, EC 3.5.4.5
   H2O + H+ + Cytidine -> NH3 + Uridine  (cytosol)

31. dGTP:cytidine 5'-phosphotransferase, EC 2.7.1.48
   dGTP + Cytidine -> CMP + dGDP  (cytosol)

32. ATP:CMP phosphotransferase, EC 2.7.4.14
   ATP + CMP <-> ADP + CDP  (cytosol)

33. Carbon-dioxide:L-glutamine amido-ligase (ADP-forming,, EC 6.3.5.5
   H2O + 2 ATP + L-Glutamine + H2CO3 -> 2 ADP + Phosphate + L-Glutamate + H+ + Carbamoylphosphate  (cytosol)

34. Carbamoyl-phosphate:L-aspartate carbamoyltransferase, EC 2.1.3.2
   L-Aspartate + Carbamoylphosphate -> Phosphate + 2 H+ + N-Carbamoyl-L-aspartate  (cytosol)

35. (S)-Dihydroorotate amidohydrolase, EC 3.5.2.3
   H2O + S-Dihydroorotate <-> H+ + N-Carbamoyl-L-aspartate  (cytosol)

36. ATP:dTMP phosphotransferase, EC 2.7.4.12, 2.7.4.9
   ATP + dTMP <-> ADP + dTDP  (cytosol)

37. Deoxycytidine aminohydrolase, EC 3.5.4.14, 3.5.4.5
   H2O + H+ + Deoxycytidine -> NH3 + Deoxyuridine  (cytosol)

38. 2',3'-Cyclic UMP 3'-nucleotidohydrolase, EC 3.1.4.16
   H2O + 2',3'-Cyclic UMP -> 3'-UMP  (cytosol)

39. Uridine 3'-monophosphate phosphohydrolase, EC 3.1.3.6
   H2O + 3'-UMP -> Phosphate + H+ + Uridine  (cytosol)

40. 2',3'-Cyclic CMP 3'-nucleotidohydrolase, EC 3.1.4.16
   H2O + 2',3'-Cyclic CMP -> 3'-CMP  (cytosol)

41. Cytidine 3'-phosphate phosphohydrolase, EC 3.1.3.6
   H2O + 3'-CMP -> Phosphate + H+ + Cytidine  (cytosol)

42. TRDR, EC 1.6.4.5, 1.8.1.9
   NADP + trdrd -> NADPH + H+ + trdox  (cytosol)

43. 2'-Deoxyuridine 5'-diphosphate:oxidized-thioredoxin, EC 1.17.4.1
   UDP + trdrd -> H2O + dUDP + trdox  (cytosol)

44. (S)-Dihydroorotate:(acceptor) oxidoreductase, EC 1.3.1.14, 1.3.99.11, 1.3.3.2
   NADH + H+ + Orotate -> NAD + S-Dihydroorotate  (cytosol)

45. (S)-dihydroorotate:quinone oxidoreductase, EC 1.3.5.2
   S-Dihydroorotate + Chinone -> Orotate + Quinol  (cytosol)

46. Orotidine-5'-phosphate:pyrophosphate phosphoribosyltransferase, EC 2.4.2.10
   PRPP + Orotate -> PPi + Orotidylic acid  (cytosol)

Subsystem: Pyrimidine metabolism